Purine metabolism in Paraglaciecola psychrophila 170
Subsystem of KBase model GCF_000347635.1, a genome-scale metabolic model of Paraglaciecola psychrophila 170. It holds 53 reactions and 45 genes.
The model file names no subsystems; reactions are grouped by the subsystem or pathway that their identifiers have in BiGG, VMH, KEGG or MetaCyc, so a group may be only a fragment of its pathway.

1. guanosine-3',5'-bis(diphosphate) 3'-diphosphohydrolase (rxn00242_c0), EC 3.1.7.2
   H2O + Guanosine 3',5'-bis(diphosphate) → PPi + GDP  (cytosol)
   Genes: C427_RS01350
   KEGG R00336

2. (S)-ureidoglycolate amidohydrolase (decarboxylating) (rxn00327_c0), EC 3.5.1.116, 3.5.3.19
   H2O + 2 H+ + Ureidoglycolate → CO2 + 2 NH3 + Glyoxalate  (cytosol)
   Genes: C427_RS11715
   KEGG R00469

3. ATP:AMP phosphotransferase (rxn00097_c0), EC 2.7.4.3
   ATP + AMP + H+ ⇌ 2 ADP  (cytosol)
   Genes: C427_RS07460
   KEGG R00127

4. 1-(5-Phospho-D-ribosyl)-5-amino-4-imidazolecarboxylate carboxy-lyase (rxn02938_c0), EC 4.1.1.21
   H+ + 5'-Phosphoribosyl-4-carboxy-5-aminoimidazole → CO2 + AIR  (cytosol)
   Genes: (C427_RS00690 and C427_RS00685) or C427_RS00685 or C427_RS00690
   KEGG R04209

5. 2'-Deoxyguanosine 5'-monophosphate phosphohydrolase (rxn01445_c0), EC 3.1.3.5
   H2O + dGMP → Phosphate + Deoxyguanosine  (cytosol)
   Genes: C427_RS03030
   KEGG R01968

6. rxn04457 (rxn04457_c0)
   5-Hydroxy-2-oxo-4-ureido-2,5-dihydro-1H-imidazole-5-carboxylate → CO2 + (R)-Allantoin  (cytosol)
   KEGG R06605

7. 5-phosphoribosylamine:diphosphate phospho-alpha-D-ribosyltransferase (glutamate-amidating) (rxn00790_c0), EC 2.4.2.14
   H2O + L-Glutamine + PRPP → PPi + L-Glutamate + H+ + 5-Phosphoribosylamine  (cytosol)
   Genes: C427_RS13910
   KEGG R01072

8. 5-Phospho-D-ribosylamine:glycine ligase (ADP-forming) (rxn02895_c0), EC 6.3.4.13
   ATP + Glycine + 5-Phosphoribosylamine → ADP + Phosphate + H+ + GAR  (cytosol)
   Genes: C427_RS23275
   KEGG R04144

9. 10-Formyltetrahydrofolate:5'-phosphoribosylglycinamide formyltransferase (rxn03004_c0), EC 2.1.2.2
   10-Formyltetrahydrofolate + GAR ⇌ H+ + Tetrahydrofolate + N-Formyl-GAR  (cytosol)
   Genes: C427_RS10325
   KEGG R04325

10. 5'-Phosphoribosylformylglycinamide:L-glutamine amido-ligase (ADP-forming) (rxn03084_c0), EC 6.3.5.3
   H2O + ATP + L-Glutamine + N-Formyl-GAR → ADP + Phosphate + L-Glutamate + H+ + 5'-Phosphoribosylformylglycinamidine  (cytosol)
   Genes: C427_RS15870
   KEGG R04463

11. 2-(Formamido)-N1-(5-phosphoribosyl)acetamidine cyclo-ligase (ADP-forming) (rxn02937_c0), EC 6.3.3.1
   ATP + 5'-Phosphoribosylformylglycinamidine → ADP + Phosphate + H+ + AIR  (cytosol)
   KEGG R04208

12. ATP:GDP phosphotransferase (rxn00237_c0), EC 2.7.4.6
   ATP + GDP ⇌ ADP + GTP  (cytosol)
   Genes: C427_RS15970
   KEGG R00330

13. Adenosine 5'-monophosphate phosphohydrolase (rxn00132_c0), EC 3.1.3.5
   H2O + AMP → Phosphate + Adenosine  (cytosol)
   Genes: C427_RS03030
   KEGG R00183

14. Adenosine ribohydrolase (rxn00927_c0), EC 3.2.2.1, 3.2.2.7, 3.2.2.8
   H2O + Adenosine ⇌ D-Ribose + Adenine  (cytosol)
   Genes: C427_RS03850
   KEGG R01245

15. Xanthosine ribohydrolase (rxn01545_c0), EC 3.2.2.1, 3.2.2.8
   H2O + Xanthosine ⇌ D-Ribose + XAN  (cytosol)
   Genes: C427_RS03850
   KEGG R02143

16. Inosine ribohydrolase (rxn01299_c0), EC 3.2.2.1, 3.2.2.2, 3.2.2.8
   H2O + Inosine ⇌ D-Ribose + HYXN  (cytosol)
   Genes: C427_RS03850
   KEGG R01770

17. Guanosine ribohydrolase (rxn01226_c0), EC 3.2.2.1, 3.2.2.8
   H2O + Guanosine ⇌ D-Ribose + Guanine  (cytosol)
   Genes: C427_RS03850
   KEGG R01677

18. GMP:diphosphate 5-phospho-alpha-D-ribosyltransferase (rxn00915_c0), EC 2.4.2.22, 2.4.2.7, 2.4.2.8
   PRPP + Guanine → PPi + H+ + GMP  (cytosol)
   Genes: C427_RS12940
   KEGG R01229

19. Guanosine 5'-monophosphate phosphohydrolase (rxn00913_c0), EC 3.1.3.5
   H2O + GMP → Phosphate + Guanosine  (cytosol)
   Genes: C427_RS03030
   KEGG R01227

20. ATP:GMP phosphotransferase (rxn00239_c0), EC 2.7.4.8
   ATP + H+ + GMP ⇌ ADP + GDP  (cytosol)
   Genes: C427_RS01360
   KEGG R00332

21. Guanine aminohydrolase (rxn01225_c0), EC 3.5.4.3
   H2O + H+ + Guanine → NH3 + XAN  (cytosol)
   Genes: C427_RS12640 and C427_RS12560
   KEGG R01676

22. hypoxanthine:NAD+ oxidoreductase (rxn01297_c0), EC 1.17.1.4
   H2O + NAD + HYXN ⇌ NADH + H+ + XAN  (cytosol)
   Genes: C427_RS12620 or C427_RS12615 or C427_RS12615
   KEGG R01768

23. xanthine:NAD+ oxidoreductase (rxn01522_c0), EC 1.1.1.204, 1.17.1.4
   H2O + NAD + XAN → NADH + H+ + Urate  (cytosol)
   Genes: C427_RS12615 and C427_RS12620
   KEGG R02103

24. XMP:pyrophosphate phosphoribosyltransferase (rxn01544_c0), EC 2.4.2.22, 2.4.2.8
   PRPP + XAN → PPi + H+ + XMP  (cytosol)
   Genes: C427_RS12940
   KEGG R02142

25. Xanthosine 5'-phosphate phosphohydrolase (rxn01961_c0), EC 3.1.3.5
   H2O + XMP → Phosphate + Xanthosine  (cytosol)
   Genes: C427_RS03030
   KEGG R02719

26. IMP:NAD+ oxidoreductase (rxn00834_c0), EC 1.1.1.205
   H2O + NAD + IMP ⇌ NADH + H+ + XMP  (cytosol)
   Genes: C427_RS15915
   KEGG R01130

27. Xanthosine-5'-phosphate:ammonia ligase (AMP-forming) (rxn00916_c0), EC 6.3.4.1, 6.3.5.2
   ATP + NH3 + XMP → PPi + AMP + 3 H+ + GMP  (cytosol)
   KEGG R01230

28. IMP:diphosphate phospho-D-ribosyltransferase (rxn00836_c0), EC 2.4.2.8
   PRPP + HYXN → PPi + H+ + IMP  (cytosol)
   Genes: C427_RS12940
   KEGG R01132

29. IMP:L-aspartate ligase (GDP-forming) (rxn00838_c0), EC 6.3.4.4
   GTP + L-Aspartate + IMP → Phosphate + GDP + 2 H+ + Adenylosuccinate  (cytosol)
   Genes: C427_RS22750
   KEGG R01135

30. N6-(1,2-dicarboxyethyl)AMP AMP-lyase (fumarate-forming) (rxn00800_c0), EC 4.3.2.2
   Adenylosuccinate ⇌ AMP + Fumarate  (cytosol)
   Genes: C427_RS08225
   KEGG R01083

31. 1-(5'-Phosphoribosyl)-5-amino-4-(N-succinocarboxamide)-imidazole AMP-lyase (rxn03136_c0), EC 4.3.2.2
   SAICAR ⇌ H+ + Fumarate + AICAR  (cytosol)
   Genes: C427_RS08225
   KEGG R04559

32. 10-Formyltetrahydrofolate:5'-phosphoribosyl-5-amino-4-imidazolecarboxamide formyltransferase (rxn03137_c0), EC 2.1.2.3
   10-Formyltetrahydrofolate + AICAR → Tetrahydrofolate + FAICAR  (cytosol)
   KEGG R04560

33. IMP 1,2-hydrolase (decyclizing) (rxn00832_c0), EC 2.1.2.3, 3.5.4.10
   FAICAR → H2O + IMP  (cytosol)
   KEGG R01127

34. Inosine 5'-monophosphate phosphohydrolase (rxn00831_c0), EC 3.1.3.5, 3.1.3.99
   H2O + IMP → Phosphate + Inosine  (cytosol)
   Genes: C427_RS03030
   KEGG R01126

35. AMP:diphosphate phospho-D-ribosyltransferase (rxn00139_c0), EC 2.4.2.7, 2.4.2.8
   PRPP + Adenine → PPi + AMP + H+  (cytosol)
   Genes: C427_RS07425
   KEGG R00190

36. Adenosine aminohydrolase (rxn01137_c0), EC 3.5.4.4
   H2O + H+ + Adenosine → NH3 + Inosine  (cytosol)
   Genes: C427_RS21235 and C427_RS10155 and C427_RS12580 and C427_RS01110
   KEGG R01560

37. P1,P4-bis(5'-adenosyl)-tetraphosphate nucleotidebisphosphohydrolase (rxn00095_c0), EC 3.6.1.41
   H2O + AppppA → 2 ADP  (cytosol)
   Genes: C427_RS04030
   KEGG R00125

38. ATP:(d)GMP phosphotransferase (rxn01509_c0), EC 2.7.4.12, 2.7.4.8
   ATP + H+ + dGMP ⇌ ADP + dGDP  (cytosol)
   Genes: C427_RS01360
   KEGG R02090

39. ATP:dGDP phosphotransferase (rxn01353_c0), EC 2.7.4.6
   ATP + dGDP ⇌ ADP + dGTP  (cytosol)
   Genes: C427_RS15970
   KEGG R01857

40. 1-(5-Phosphoribosyl)-5-amino-4-carboxyimidazole:L-aspartate ligase (ADP-forming) (rxn03147_c0), EC 6.3.2.6
   ATP + L-Aspartate + 5'-Phosphoribosyl-4-carboxy-5-aminoimidazole → ADP + Phosphate + H+ + SAICAR  (cytosol)
   Genes: C427_RS10400
   KEGG R04591

41. ATP:IDP phosphotransferase (rxn00515_c0), EC 2.7.4.6
   ATP + IDP ⇌ ADP + ITP  (cytosol)
   Genes: C427_RS15970
   KEGG R00722

42. ADPribose ribophosphohydrolase (rxn00775_c0), EC 3.6.1.-, 3.6.1.13, 3.6.1.21
   H2O + ADPribose → AMP + 2 H+ + ribose-5-phosphate  (cytosol)
   Genes: C427_RS02010
   KEGG R01054_C00117xC03736

43. 2'-Deoxyadenosine 5'-diphosphate:oxidized-thioredoxin 2'-oxidoreductase (rxn05231_c0), EC 1.17.4.1
   ADP + trdrd → H2O + dADP + trdox  (cytosol)
   Genes: C427_RS10410 or C427_RS10415
   KEGG R02017

44. ATP:dAMP phosphotransferase (rxn01127_c0), EC 2.7.4.11, 2.7.4.3
   ATP + H+ + dAMP ⇌ ADP + dADP  (cytosol)
   Genes: C427_RS07460
   KEGG R01547

45. ATP:dADP phosphotransferase (rxn00839_c0), EC 2.7.4.6
   ATP + dADP ⇌ ADP + dATP  (cytosol)
   Genes: C427_RS15970
   KEGG R01137

46. ATP:sulfate adenylyltransferase (rxn00379_c0), EC 2.7.7.4
   ATP + Sulfate ⇌ PPi + APS  (cytosol)
   Genes: C427_RS07730 or C427_RS07715
   KEGG R00529

47. ATP:adenylylsulfate 3'-phosphotransferase (rxn00361_c0), EC 2.7.1.25
   ATP + APS ⇌ ADP + 3-phosphoadenylylsulfate + H+  (cytosol)
   Genes: C427_RS07725
   KEGG R00509

48. ATP:GTP 3'-diphosphotransferase (rxn00303_c0), EC 2.7.6.5
   ATP + GTP ⇌ AMP + 2 H+ + Guanosine 5'-triphosphate,3'-diphosphate  (cytosol)
   Genes: C427_RS03540 or C427_RS01350
   KEGG R00429

49. ATP diphosphate-lyase (cyclizing; 3',5'-cyclic-AMP-forming) (rxn00065_c0), EC 4.6.1.1
   ATP → PPi + H+ + cAMP  (cytosol)
   Genes: (C427_RS20930 and C427_RS08220 and C427_RS01795) or (C427_RS20930 and C427_RS08220 and C427_RS01795)
   KEGG R00089

50. Urea amidohydrolase (rxn00101_c0), EC 3.5.1.5
   H2O + 2 H+ + Urea → CO2 + 2 NH3  (cytosol)
   Genes: (C427_RS23490 and C427_RS23495 and C427_RS23485) or (C427_RS23500 and C427_RS23510 and C427_RS23480 and C427_RS23505)
   KEGG R00131

51. 2'-Deoxyadenosine 5'-monophosphate phosphohydrolase (rxn01507_c0), EC 3.1.3.5
   H2O + dAMP → Phosphate + Deoxyadenosine  (cytosol)
   Genes: C427_RS03030
   KEGG R02088

52. Deoxyadenosine aminohydrolase (rxn01858_c0), EC 3.5.4.4
   H2O + H+ + Deoxyadenosine → NH3 + Deoxyinosine  (cytosol)
   Genes: C427_RS21235 and C427_RS10155 and C427_RS12580 and C427_RS01110
   KEGG R02556

53. 2'-Deoxyguanosine 5'-diphosphate:oxidized-thioredoxin 2'-oxidoreductase (rxn05233_c0), EC 1.17.4.1
   GDP + trdrd → H2O + dGDP + trdox  (cytosol)
   Genes: C427_RS10410 or C427_RS10415
   KEGG R02019